# Carbapenem biosynthesis - Acinetobacter baumannii AB0057
KEGG pathway abn00332
Organism: Acinetobacter baumannii AB0057 (Prokaryotes > Bacteria > other Gammaproteobacteria > Acinetobacter)
The steps and any description are KEGG's general ones. This genome's genes are matched to them by orthology.
Class: Metabolism > Biosynthesis of other secondary metabolites

Carbapenems are broad-spectrum beta-lactam antibiotics, which are often considered as the antibiotics of last resort. A naturally occurring carbapenem, thienamycin, was first discovered in Streptomyces cattleya. This diagram shows how a simple carbapenem, carbapenem-3-carboxylate, is synthesized from malonyl-CoA and pyrroline-5-carboxylate. For structurally complex carbapenems, such as thienamycin, olivanic acid, epi-thienamycin and carbapenems of the OA-6129 group, uncertainty remains about the mechanism and timing for the inversion of the C-5 carbapenam bridgehead, the desaturation of the C-2/C-3 bond and the attachment of the C-2 and C-6 side chains.

Reactions:
  L-Glutamate => L-Glutamyl 5-phosphate. ATP + L-Glutamate <=> ADP + L-Glutamyl 5-phosphate (R00239, EC 2.7.2.11). Catalysed by glutamate 5-kinase: AB57_2940.
  L-Glutamyl 5-phosphate => L-Glutamate 5-semialdehyde. L-Glutamate 5-semialdehyde + Orthophosphate + NADP+ <=> L-Glutamyl 5-phosphate + NADPH + H+ (R03313, EC 1.2.1.41). Catalysed by glutamate-5-semialdehyde dehydrogenase: AB57_0592.
